One subsystem of EMBL GEMs Chlorobium phaeobacteroides DSM 266, a genome-scale metabolic model of Chlorobium phaeobacteroides DSM 266: 9 reactions and 6 genes.
The model file names no subsystems; reactions are grouped by the subsystem or pathway that their identifiers have in BiGG, VMH, KEGG or MetaCyc, so a group may be only a fragment of its pathway.

- Acetate + ATP ⇌ Acetyl phosphate + ADP in the cytosol. Acetate kinase (EC 2.7.2.15), encoded by WP_011745714.1.
- Acetate + ATP + CoA → Acetyl-CoA + AMP + Diphosphate in the cytosol. Acetyl-CoA synthetase (EC 6.2.1.1), encoded by WP_011744439.1.
- Acetaldehyde + CoA + NAD+ ⇌ Acetyl-CoA + H+ + NADH in the cytosol. Acetaldehyde dehydrogenase (acetylating) (EC 1.2.1.10), encoded by WP_011744878.1.
- Acetyl-CoA + 2 H+ + 2 NADH → CoA + Ethanol + 2 NAD+ in the cytosol. Acetaldehyde dehydrogenase, encoded by WP_011744878.1.
- Ethanol + NAD+ ⇌ Acetaldehyde + H+ + NADH in the cytosol. Alcohol dehydrogenase (ethanol) (EC 1.1.1.71), encoded by WP_011744878.1 or WP_011745347.1.
- Acetaldehyde + H+ + NADH → Ethanol + NAD+ in the cytosol. Alcohol dehydrogenase  reverse rxn  acetaldehyde   ethanol (EC 1.1.1.71), encoded by WP_011744878.1.
- L-Lactate ⇌ D-Lactate in the cytosol. Lactate racemase (EC 5.1.2.1), no gene assigned.
- H+ + Oxaloacetate → CO2 + Pyruvate in the cytosol. Oxaloacetate decarboxylase (EC 4.1.1.3), encoded by WP_041467277.1.
- CoA + 2 Flavodoxin semi oxidized + Pyruvate → Acetyl-CoA + CO2 + 2 Flavodoxin reduced + H+ in the cytosol. Pyruvate synthase, encoded by WP_011744460.1.

Genes: WP_011744878.1, WP_011745714.1, WP_011744439.1, WP_011745347.1, WP_041467277.1, WP_011744460.1

Subsystem: Pyruvate metabolism